Cholesterol metabolism in Escherichia coli KTE178
Subsystem of AGORA2 Escherichia coli KTE178, a genome-scale metabolic model of Escherichia coli KTE178, version 2.01. It holds 4 reactions and 3 genes.

1. Dimethylallyltranstransferase (DMATT), EC 2.5.1.1
   Dimethylallyl diphosphate + Isopentenyl diphosphate -> Geranyl diphosphate + Diphosphate  (cytosol)
   Genes: A137_RS19900 and unknown gene and A137_RS04885 and unknown gene
   Rhea 22411; KEGG R01658; MetaNetX MNXR97512

2. Geranyltranstransferase (GRTT), EC 2.5.1.10
   Geranyl diphosphate + Isopentenyl diphosphate -> Farnesyl diphosphate + Diphosphate  (cytosol)
   Genes: unknown gene and A137_RS19900 and unknown gene and A137_RS04885
   Rhea 19364; KEGG R02003; MetaNetX MNXR99634

3. Farnesyltranstransferase (FRTT), EC 2.5.1.29
   Farnesyl diphosphate + Isopentenyl diphosphate -> 2-trans,6-trans,10-trans-geranylgeranyl diphosphate(3-) + Diphosphate  (cytosol)
   Genes: A137_RS04885
   MetaNetX MNXR55435

4. Farnesyltranstransferase (Trans, Trans, Cis-Geranylgeranyl Diphosphate-Generating) (FT), EC 2.5.1.-
   Farnesyl diphosphate + Isopentenyl diphosphate -> Diphosphate + trans,trans,cis-Geranylgeranyl diphosphate  (cytosol)
   Genes: A137_RS21050
   MetaNetX MNXR99666